ModelinRefCondition_pre3a (SystemsBioinformatics/cbmpy): Pyruvate metabolism
Organism: an organism or community that the file does not name
5 reactions.
The model file names no subsystems; reactions are grouped by the subsystem or pathway that their identifiers have in BiGG, VMH, KEGG or MetaCyc, so a group may be only a fragment of its pathway.

1. D-Lactaldehyde_NAD+ oxidoreductase (glutathione-formylating)
   Nicotinamide adenine dinucleotide + Reduced glutathione + D-Lactaldehyde <=> H+ + Nicotinamide adenine dinucleotide - reduced + (R)-S-Lactoylglutathione  (cytosol)

2. D-lactate dehydrogenase, EC 1.1.1.28
   Nicotinamide adenine dinucleotide + D-Lactate <=> H+ + Nicotinamide adenine dinucleotide - reduced + Pyruvate  (cytosol)

3. acetate kinase, EC 2.7.2.1, 2.7.2.15
   ATP + Acetate <=> ADP + Acetyl phosphate  (cytosol)

4. phosphotransacetylase, EC 2.3.1.8
   Acetyl-CoA + Phosphate <=> Coenzyme A + Acetyl phosphate  (cytosol)

5. acetyl-CoA synthetase, EC 6.2.1.1
   ATP + Coenzyme A + Acetate => Diphosphate + Acetyl-CoA + AMP  (cytosol)